Cardiolipin Biosynthesis CL(10:0/10:0/22:0/23:0) (SMP0175567, PW177259)

Organism: Homo sapiens
Category: Metabolic

Description
Cardiolipin (CL) is an important component of the inner mitochondrial membrane where it constitutes about 20% of the total lipid composition. It is essential for the optimal function of numerous enzymes that are involved in mitochondrial energy metabolism (Wikipedia). Cardiolipin biosynthesis occurs mainly in the mitochondria, but there also exists an alternative synthesis route for CDP-diacylglycerol that takes place in the endoplasmic reticulum. This second route may supplement this pathway. All membrane-localized enzymes are coloured dark green in the image. First, dihydroxyacetone phosphate (or glycerone phosphate) from glycolysis is used by the cytosolic enzyme glycerol-3-phosphate dehydrogenase [NAD(+)] to synthesize sn-glycerol 3-phosphate. Second, the mitochondrial outer membrane enzyme glycerol-3-phosphate acyltransferase esterifies an acyl-group to the sn-1 position of sn-glycerol 3-phosphate to form 1-acyl-sn-glycerol 3-phosphate (lysophosphatidic acid or LPA). Third, the enzyme 1-acyl-sn-glycerol-3-phosphate acyltransferase converts LPA into phosphatidic acid (PA or 1,2-diacyl-sn-glycerol 3-phosphate) by esterifying an acyl-group to the sn-2 position of the glycerol backbone. PA is then transferred to the inner mitochondrial membrane to continue cardiolipin synthesis. Fourth, magnesium-dependent phosphatidate cytidylyltransferase catalyzes the conversion of PA into CDP-diacylglycerol. Fifth, CDP-diacylglycerol--glycerol-3-phosphate 3-phosphatidyltransferase synthesizes phosphatidylglycerophosphate (PGP). Sixth, phosphatidylglycerophosphatase and protein-tyrosine phosphatase dephosphorylates PGP to form phosphatidylglycerol (PG). Last, cardiolipin synthase catalyzes the synthesis of cardiolipin by transferring a phosphatidyl group from a second CDP-diacylglycerol to PG. It requires a divalent metal cation cofactor.

References
PMID 16678169, PMID 21173190, PMID 22409430, PMID 16460752, PMID 24549054, PMID 7772607, PMID 14702039, PMID 17974005